A KEGG organism pathway
Organism: Burkholderia gladioli ATCC 10248 (Prokaryotes > Bacteria > Betaproteobacteria > Burkholderia)
Derived from the reference map by orthology, which does not show that the pathway is active here.

Reaction sequence 1:
Step 1: Acetyl-[acyl-carrier protein] + Malonyl-[acyl-carrier protein] => Acetoacetyl-[acp]. Acetyl-[acyl-carrier protein] + Malonyl-[acyl-carrier protein] <=> Acetoacetyl-[acp] + CO2 + Acyl-carrier protein (R04355, EC 2.3.1.179). Catalysed by 3-oxoacyl-[acyl-carrier-protein] synthase II: fabF (BM43_2425).
Step 2: Acetoacetyl-[acp] => (3R)-3-Hydroxybutanoyl-[acyl-carrier protein]. (3R)-3-Hydroxybutanoyl-[acyl-carrier protein] + NADP+ <=> Acetoacetyl-[acp] + NADPH + H+ (R04533, EC 1.1.1.100). Catalysed by 3-oxoacyl-[acyl-carrier protein] reductase: BM43_1164, fabG (BM43_2423), BM43_2904, BM43_3784, BM43_3933, BM43_4019, BM43_429, BM43_5189, BM43_615, BM43_6336, BM43_7219.
Step 3: (3R)-3-Hydroxybutanoyl-[acyl-carrier protein] => But-2-enoyl-[acyl-carrier protein]. (3R)-3-Hydroxybutanoyl-[acyl-carrier protein] <=> But-2-enoyl-[acyl-carrier protein] + H2O (R04428, EC 4.2.1.59). Catalysed by 3-hydroxyacyl-[acyl-carrier-protein] dehydratase: fabZ (BM43_3843).
Step 4: But-2-enoyl-[acyl-carrier protein] => Butyryl-[acp]. Butyryl-[acp] + NAD+ <=> But-2-enoyl-[acyl-carrier protein] + NADH + H+ (R04429, EC 1.3.1.9). Catalysed by enoyl-[acyl-carrier protein] reductase / trans-2-enoyl-CoA reductase (NAD+): BM43_6471.
Step 5: Butyryl-[acp] + Malonyl-[acyl-carrier protein] => 3-Oxohexanoyl-[acp]. Butyryl-[acp] + Malonyl-[acyl-carrier protein] <=> 3-Oxohexanoyl-[acp] + CO2 + Acyl-carrier protein (R04952, EC 2.3.1.179). Catalysed by 3-oxoacyl-[acyl-carrier-protein] synthase II: fabF.
Step 6: 3-Oxohexanoyl-[acp] => (3R)-3-Hydroxyhexanoyl-[acyl-carrier protein]. (3R)-3-Hydroxyhexanoyl-[acyl-carrier protein] + NADP+ <=> 3-Oxohexanoyl-[acp] + NADPH + H+ (R04953, EC 1.1.1.100). Catalysed by 3-oxoacyl-[acyl-carrier protein] reductase: BM43_1164, fabG, BM43_2904, BM43_3784, BM43_3933, BM43_4019, BM43_429, BM43_5189, BM43_615, BM43_6336, BM43_7219.
Step 7: (3R)-3-Hydroxyhexanoyl-[acyl-carrier protein] => trans-Hex-2-enoyl-[acp]. (3R)-3-Hydroxyhexanoyl-[acyl-carrier protein] <=> trans-Hex-2-enoyl-[acp] + H2O (R04954, EC 4.2.1.59). Catalysed by 3-hydroxyacyl-[acyl-carrier-protein] dehydratase: fabZ.
Step 8: trans-Hex-2-enoyl-[acp] => Hexanoyl-[acp]. Hexanoyl-[acp] + NAD+ <=> trans-Hex-2-enoyl-[acp] + NADH + H+ (R04955, EC 1.3.1.9). Catalysed by enoyl-[acyl-carrier protein] reductase / trans-2-enoyl-CoA reductase (NAD+): BM43_6471.
Step 9: Hexanoyl-[acp] + Malonyl-[acyl-carrier protein] => 3-Oxooctanoyl-[acp]. Hexanoyl-[acp] + Malonyl-[acyl-carrier protein] <=> 3-Oxooctanoyl-[acp] + CO2 + Acyl-carrier protein (R04957, EC 2.3.1.179). Catalysed by 3-oxoacyl-[acyl-carrier-protein] synthase II: fabF.
Step 10: 3-Oxooctanoyl-[acp] => (3R)-3-Hydroxyoctanoyl-[acyl-carrier protein]. (3R)-3-Hydroxyoctanoyl-[acyl-carrier protein] + NADP+ <=> 3-Oxooctanoyl-[acp] + NADPH + H+ (R04536, EC 1.1.1.100). Catalysed by 3-oxoacyl-[acyl-carrier protein] reductase: BM43_1164, fabG, BM43_2904, BM43_3784, BM43_3933, BM43_4019, BM43_429, BM43_5189, BM43_615, BM43_6336, BM43_7219.
Step 11: (3R)-3-Hydroxyoctanoyl-[acyl-carrier protein] => trans-Oct-2-enoyl-[acp]. (3R)-3-Hydroxyoctanoyl-[acyl-carrier protein] <=> trans-Oct-2-enoyl-[acp] + H2O (R04537, EC 4.2.1.59). Catalysed by 3-hydroxyacyl-[acyl-carrier-protein] dehydratase: fabZ.
Step 12: trans-Oct-2-enoyl-[acp] => Octanoyl-[acp]. Octanoyl-[acp] + NAD+ <=> trans-Oct-2-enoyl-[acp] + NADH + H+ (R04958, EC 1.3.1.9). Catalysed by enoyl-[acyl-carrier protein] reductase / trans-2-enoyl-CoA reductase (NAD+): BM43_6471.
Step 13: Octanoyl-[acp] + Malonyl-[acyl-carrier protein] => 3-Oxodecanoyl-[acp]. Octanoyl-[acp] + Malonyl-[acyl-carrier protein] <=> 3-Oxodecanoyl-[acp] + CO2 + Acyl-carrier protein (R04960, EC 2.3.1.179). Catalysed by 3-oxoacyl-[acyl-carrier-protein] synthase II: fabF.
Step 14: 3-Oxodecanoyl-[acp] => (3R)-3-Hydroxydecanoyl-[acyl-carrier protein]. (3R)-3-Hydroxydecanoyl-[acyl-carrier protein] + NADP+ <=> 3-Oxodecanoyl-[acp] + NADPH (R04534, EC 1.1.1.100). Catalysed by 3-oxoacyl-[acyl-carrier protein] reductase: BM43_1164, fabG, BM43_2904, BM43_3784, BM43_3933, BM43_4019, BM43_429, BM43_5189, BM43_615, BM43_6336, BM43_7219.
Step 15: (3R)-3-Hydroxydecanoyl-[acyl-carrier protein] => trans-Dec-2-enoyl-[acp]. (3R)-3-Hydroxydecanoyl-[acyl-carrier protein] <=> trans-Dec-2-enoyl-[acp] + H2O (R04535, EC 4.2.1.59). Catalysed by 3-hydroxyacyl-[acyl-carrier-protein] dehydratase: fabZ.
Step 16: trans-Dec-2-enoyl-[acp] => Decanoyl-[acp]. Decanoyl-[acp] + NAD+ <=> trans-Dec-2-enoyl-[acp] + NADH + H+ (R04961, EC 1.3.1.9). Catalysed by enoyl-[acyl-carrier protein] reductase / trans-2-enoyl-CoA reductase (NAD+): BM43_6471.
Step 17: Decanoyl-[acp] + Malonyl-[acyl-carrier protein] => 3-Oxododecanoyl-[acp]. Decanoyl-[acp] + Malonyl-[acyl-carrier protein] <=> 3-Oxododecanoyl-[acp] + CO2 + Acyl-carrier protein (R04963, EC 2.3.1.179). Catalysed by 3-oxoacyl-[acyl-carrier-protein] synthase II: fabF.
Step 18: 3-Oxododecanoyl-[acp] => (3R)-3-Hydroxydodecanoyl-[acyl-carrier protein]. (3R)-3-Hydroxydodecanoyl-[acyl-carrier protein] + NADP+ <=> 3-Oxododecanoyl-[acp] + NADPH + H+ (R04964, EC 1.1.1.100). Catalysed by 3-oxoacyl-[acyl-carrier protein] reductase: BM43_1164, fabG, BM43_2904, BM43_3784, BM43_3933, BM43_4019, BM43_429, BM43_5189, BM43_615, BM43_6336, BM43_7219.
Step 19: (3R)-3-Hydroxydodecanoyl-[acyl-carrier protein] => trans-Dodec-2-enoyl-[acp]. (3R)-3-Hydroxydodecanoyl-[acyl-carrier protein] <=> trans-Dodec-2-enoyl-[acp] + H2O (R04965, EC 4.2.1.59). Catalysed by 3-hydroxyacyl-[acyl-carrier-protein] dehydratase: fabZ.
Step 20: trans-Dodec-2-enoyl-[acp] => Dodecanoyl-[acyl-carrier protein]. Dodecanoyl-[acyl-carrier protein] + NAD+ <=> trans-Dodec-2-enoyl-[acp] + NADH + H+ (R04724, EC 1.3.1.9). Catalysed by enoyl-[acyl-carrier protein] reductase / trans-2-enoyl-CoA reductase (NAD+): BM43_6471.
Step 21: Dodecanoyl-[acyl-carrier protein] + Malonyl-[acyl-carrier protein] => 3-Oxotetradecanoyl-[acp]. Dodecanoyl-[acyl-carrier protein] + Malonyl-[acyl-carrier protein] <=> 3-Oxotetradecanoyl-[acp] + CO2 + Acyl-carrier protein (R04726, EC 2.3.1.179). Catalysed by 3-oxoacyl-[acyl-carrier-protein] synthase II: fabF.
Step 22: 3-Oxotetradecanoyl-[acp] => (3R)-3-Hydroxytetradecanoyl-[acyl-carrier protein]. (3R)-3-Hydroxytetradecanoyl-[acyl-carrier protein] + NADP+ <=> 3-Oxotetradecanoyl-[acp] + NADPH + H+ (R04566, EC 1.1.1.100). Catalysed by 3-oxoacyl-[acyl-carrier protein] reductase: BM43_1164, fabG, BM43_2904, BM43_3784, BM43_3933, BM43_4019, BM43_429, BM43_5189, BM43_615, BM43_6336, BM43_7219.
Step 23: (3R)-3-Hydroxytetradecanoyl-[acyl-carrier protein] => trans-Tetradec-2-enoyl-[acp]. (3R)-3-Hydroxytetradecanoyl-[acyl-carrier protein] <=> trans-Tetradec-2-enoyl-[acp] + H2O (R04568, EC 4.2.1.59). Catalysed by 3-hydroxyacyl-[acyl-carrier-protein] dehydratase: fabZ.
Step 24: trans-Tetradec-2-enoyl-[acp] => Tetradecanoyl-[acp]. Tetradecanoyl-[acp] + NAD+ <=> trans-Tetradec-2-enoyl-[acp] + NADH + H+ (R04966, EC 1.3.1.9). Catalysed by enoyl-[acyl-carrier protein] reductase / trans-2-enoyl-CoA reductase (NAD+): BM43_6471.
Step 25: Tetradecanoyl-[acp] + Malonyl-[acyl-carrier protein] => 3-Oxohexadecanoyl-[acp]. Tetradecanoyl-[acp] + Malonyl-[acyl-carrier protein] <=> 3-Oxohexadecanoyl-[acp] + CO2 + Acyl-carrier protein (R04968, EC 2.3.1.179). Catalysed by 3-oxoacyl-[acyl-carrier-protein] synthase II: fabF.
Step 26: 3-Oxohexadecanoyl-[acp] => (3R)-3-Hydroxypalmitoyl-[acyl-carrier protein]. (3R)-3-Hydroxypalmitoyl-[acyl-carrier protein] + NADP+ <=> 3-Oxohexadecanoyl-[acp] + NADPH + H+ (R04543, EC 1.1.1.100). Catalysed by 3-oxoacyl-[acyl-carrier protein] reductase: BM43_1164, fabG, BM43_2904, BM43_3784, BM43_3933, BM43_4019, BM43_429, BM43_5189, BM43_615, BM43_6336, BM43_7219.
Step 27: (3R)-3-Hydroxypalmitoyl-[acyl-carrier protein] => trans-Hexadec-2-enoyl-[acp]. (3R)-3-Hydroxypalmitoyl-[acyl-carrier protein] <=> trans-Hexadec-2-enoyl-[acp] + H2O (R04544, EC 4.2.1.59). Catalysed by 3-hydroxyacyl-[acyl-carrier-protein] dehydratase: fabZ.
Step 28: trans-Hexadec-2-enoyl-[acp] => Hexadecanoyl-[acp]. Hexadecanoyl-[acp] + NAD+ <=> trans-Hexadec-2-enoyl-[acp] + NADH + H+ (R04969, EC 1.3.1.9). Catalysed by enoyl-[acyl-carrier protein] reductase / trans-2-enoyl-CoA reductase (NAD+): BM43_6471.

Reaction sequence 2:
Step 1: Palmitoyl-CoA => trans-Hexadec-2-enoyl-CoA. Palmitoyl-CoA + FAD <=> trans-Hexadec-2-enoyl-CoA + FADH2 (R01279, EC 1.3.8.7). Catalysed by acyl-CoA dehydrogenase: BM43_2916, BM43_365, BM43_5706, BM43_5880, BM43_78.
Step 2: trans-Hexadec-2-enoyl-CoA <=> (S)-3-Hydroxyhexadecanoyl-CoA. (S)-3-Hydroxyhexadecanoyl-CoA <=> trans-Hexadec-2-enoyl-CoA + H2O (R04738, EC 4.2.1.17). Catalysed by enoyl-CoA hydratase: BM43_1871, BM43_5782.
Step 3: (S)-3-Hydroxyhexadecanoyl-CoA <=> 3-Oxopalmitoyl-CoA. (S)-3-Hydroxyhexadecanoyl-CoA + NAD+ <=> 3-Oxopalmitoyl-CoA + NADH + H+ (R04737, EC 1.1.1.35). Catalysed by 3-hydroxyacyl-CoA dehydrogenase: BM43_1085, BM43_3692, BM43_922.
Step 4: 3-Oxopalmitoyl-CoA <=> Tetradecanoyl-CoA + Acetyl-CoA. Tetradecanoyl-CoA + Acetyl-CoA <=> CoA + 3-Oxopalmitoyl-CoA (R03991, EC 2.3.1.16). Catalysed by acetyl-CoA acyltransferase: BM43_921.
Step 5: Tetradecanoyl-CoA => trans-Tetradec-2-enoyl-CoA. Tetradecanoyl-CoA + FAD <=> trans-Tetradec-2-enoyl-CoA + FADH2 (R03990, EC 1.3.8.7). Catalysed by acyl-CoA dehydrogenase: BM43_2916, BM43_365, BM43_5706, BM43_5880, BM43_78.
Step 6: trans-Tetradec-2-enoyl-CoA <=> (S)-3-Hydroxytetradecanoyl-CoA. (S)-3-Hydroxytetradecanoyl-CoA <=> trans-Tetradec-2-enoyl-CoA + H2O (R04740, EC 4.2.1.17). Catalysed by enoyl-CoA hydratase: BM43_1871, BM43_5782.
Step 7: (S)-3-Hydroxytetradecanoyl-CoA <=> 3-Oxotetradecanoyl-CoA. (S)-3-Hydroxytetradecanoyl-CoA + NAD+ <=> 3-Oxotetradecanoyl-CoA + NADH (R04739, EC 1.1.1.35). Catalysed by 3-hydroxyacyl-CoA dehydrogenase: BM43_1085, BM43_3692, BM43_922.
Step 8: 3-Oxotetradecanoyl-CoA <=> Lauroyl-CoA + Acetyl-CoA. Lauroyl-CoA + Acetyl-CoA <=> CoA + 3-Oxotetradecanoyl-CoA (R03858, EC 2.3.1.16). Catalysed by acetyl-CoA acyltransferase: BM43_921.
Step 9: Lauroyl-CoA => 2-trans-Dodecenoyl-CoA. Lauroyl-CoA + FAD <=> 2-trans-Dodecenoyl-CoA + FADH2 (R03857, EC 1.3.8.7). Catalysed by acyl-CoA dehydrogenase: BM43_2916, BM43_365, BM43_5706, BM43_5880, BM43_78.
Step 10: 2-trans-Dodecenoyl-CoA <=> (S)-3-Hydroxydodecanoyl-CoA. (S)-3-Hydroxydodecanoyl-CoA <=> 2-trans-Dodecenoyl-CoA + H2O (R04170, EC 4.2.1.17). Catalysed by enoyl-CoA hydratase: BM43_1871, BM43_5782.
Step 11: (S)-3-Hydroxydodecanoyl-CoA <=> 3-Oxododecanoyl-CoA. (S)-3-Hydroxydodecanoyl-CoA + NAD+ <=> 3-Oxododecanoyl-CoA + NADH + H+ (R04741, EC 1.1.1.35). Catalysed by 3-hydroxyacyl-CoA dehydrogenase: BM43_1085, BM43_3692, BM43_922.
Step 12: 3-Oxododecanoyl-CoA <=> Decanoyl-CoA + Acetyl-CoA. Decanoyl-CoA + Acetyl-CoA <=> CoA + 3-Oxododecanoyl-CoA (R04742, EC 2.3.1.16). Catalysed by acetyl-CoA acyltransferase: BM43_921.
Step 13: Decanoyl-CoA => trans-Dec-2-enoyl-CoA. Decanoyl-CoA + FAD <=> trans-Dec-2-enoyl-CoA + FADH2 (R04754, EC 1.3.8.7). Catalysed by acyl-CoA dehydrogenase: BM43_2916, BM43_365, BM43_5706, BM43_5880, BM43_78.
Step 14: trans-Dec-2-enoyl-CoA <=> (S)-Hydroxydecanoyl-CoA. (S)-Hydroxydecanoyl-CoA <=> trans-Dec-2-enoyl-CoA + H2O (R04744, EC 4.2.1.17). Catalysed by enoyl-CoA hydratase: BM43_1871, BM43_5782.
Step 15: (S)-Hydroxydecanoyl-CoA <=> 3-Oxodecanoyl-CoA. (S)-Hydroxydecanoyl-CoA + NAD+ <=> 3-Oxodecanoyl-CoA + NADH + H+ (R04743, EC 1.1.1.35). Catalysed by 3-hydroxyacyl-CoA dehydrogenase: BM43_1085, BM43_3692, BM43_922.
Step 16: 3-Oxodecanoyl-CoA <=> Octanoyl-CoA + Acetyl-CoA. Octanoyl-CoA + Acetyl-CoA <=> CoA + 3-Oxodecanoyl-CoA (R03778, EC 2.3.1.16). Catalysed by acetyl-CoA acyltransferase: BM43_921.
Step 17: Octanoyl-CoA => trans-Oct-2-enoyl-CoA. Octanoyl-CoA + FAD <=> trans-Oct-2-enoyl-CoA + FADH2 (R03777, EC 1.3.8.7). Catalysed by acyl-CoA dehydrogenase: BM43_2916, BM43_365, BM43_5706, BM43_5880, BM43_78.
Step 18: trans-Oct-2-enoyl-CoA <=> (S)-3-Hydroxyoctanoyl-CoA. (S)-3-Hydroxyoctanoyl-CoA <=> trans-Oct-2-enoyl-CoA + H2O (R04746, EC 4.2.1.17). Catalysed by enoyl-CoA hydratase: BM43_1871, BM43_5782.
Step 19: (S)-3-Hydroxyoctanoyl-CoA <=> 3-Oxooctanoyl-CoA. (S)-3-Hydroxyoctanoyl-CoA + NAD+ <=> 3-Oxooctanoyl-CoA + NADH + H+ (R04745, EC 1.1.1.35). Catalysed by 3-hydroxyacyl-CoA dehydrogenase: BM43_1085, BM43_3692, BM43_922.
Step 20: 3-Oxooctanoyl-CoA <=> Hexanoyl-CoA + Acetyl-CoA. Hexanoyl-CoA + Acetyl-CoA <=> CoA + 3-Oxooctanoyl-CoA (R04747, EC 2.3.1.16). Catalysed by acetyl-CoA acyltransferase: BM43_921.
Step 21: Hexanoyl-CoA => trans-Hex-2-enoyl-CoA. Hexanoyl-CoA + FAD <=> trans-Hex-2-enoyl-CoA + FADH2 (R04751, EC 1.3.8.7). Catalysed by acyl-CoA dehydrogenase: BM43_2916, BM43_365, BM43_5706, BM43_5880, BM43_78.
Step 22: trans-Hex-2-enoyl-CoA <=> (S)-Hydroxyhexanoyl-CoA. (S)-Hydroxyhexanoyl-CoA <=> trans-Hex-2-enoyl-CoA + H2O (R04749, EC 4.2.1.17). Catalysed by enoyl-CoA hydratase: BM43_1871, BM43_5782.
Step 23: (S)-Hydroxyhexanoyl-CoA <=> 3-Oxohexanoyl-CoA. (S)-Hydroxyhexanoyl-CoA + NAD+ <=> 3-Oxohexanoyl-CoA + NADH + H+ (R04748, EC 1.1.1.35). Catalysed by 3-hydroxyacyl-CoA dehydrogenase: BM43_1085, BM43_3692, BM43_922.
Step 24: 3-Oxohexanoyl-CoA <=> Butanoyl-CoA + Acetyl-CoA. Acetyl-CoA + Butanoyl-CoA <=> CoA + 3-Oxohexanoyl-CoA (R01177, EC 2.3.1.16, 2.3.1.9). Catalysed by acetyl-CoA C-acetyltransferase: BM43_1139, thlA (BM43_1210), BM43_3349, BM43_3578, BM43_3585, BM43_3690; acetyl-CoA acyltransferase: BM43_921.
Step 25: Butanoyl-CoA <=> Crotonoyl-CoA. Butanoyl-CoA + FAD <=> FADH2 + Crotonoyl-CoA (R01175, EC 1.3.8.7). Catalysed by acyl-CoA dehydrogenase: BM43_2916, BM43_365, BM43_5706, BM43_5880, BM43_78.
Step 26: Crotonoyl-CoA <=> (S)-3-Hydroxybutanoyl-CoA. (S)-3-Hydroxybutanoyl-CoA <=> Crotonoyl-CoA + H2O (R03026, EC 4.2.1.17). Catalysed by enoyl-CoA hydratase: BM43_1871, BM43_5782.
Step 27: (S)-3-Hydroxybutanoyl-CoA <=> Acetoacetyl-CoA. (S)-3-Hydroxybutanoyl-CoA + NAD+ <=> Acetoacetyl-CoA + NADH + H+ (R01975, EC 1.1.1.35). Catalysed by 3-hydroxyacyl-CoA dehydrogenase: BM43_1085, BM43_3692, BM43_922.
Step 28: Acetoacetyl-CoA <=> Acetyl-CoA. 2 Acetyl-CoA <=> CoA + Acetoacetyl-CoA (R00238, EC 2.3.1.16, 2.3.1.9). Catalysed by acetyl-CoA C-acetyltransferase: BM43_1139, thlA, BM43_3349, BM43_3578, BM43_3585, BM43_3690; acetyl-CoA acyltransferase: BM43_921.

Reaction sequence 3 (genes listed for only part of it):
Step 1: Acetyl-CoA => Malonyl-CoA. ATP + Acetyl-CoA + HCO3- <=> ADP + Orthophosphate + Malonyl-CoA (R00742, EC 6.4.1.2). Catalysed by acetyl-CoA carboxylase, biotin carboxylase subunit: accC (BM43_147), accC (BM43_1932); acetyl-CoA carboxylase carboxyl transferase subunit alpha: accA (BM43_102); acetyl-CoA carboxylase carboxyl transferase subunit beta: accD (BM43_5528); acetyl-CoA carboxylase biotin carboxyl carrier protein: BM43_146, accB (BM43_1933).
Step 2: Malonyl-CoA => Malonyl-[acyl-carrier protein]. Malonyl-CoA + Acyl-carrier protein <=> CoA + Malonyl-[acyl-carrier protein] (R01626, EC 2.3.1.39). Catalysed by [acyl-carrier-protein] S-malonyltransferase: fabD (BM43_2422), mdcH (BM43_2655), BM43_4527.
Step 3: From the substrate of step 1: Acetyl-CoA => Acetyl-[acyl-carrier protein]. Reaction R01624. No gene is listed for this step.
Step 4: Acetyl-[acyl-carrier protein] + Malonyl-[acyl-carrier protein] => Acetoacetyl-[acp]. Reaction R04355 (fabF), as in step 1 of reaction sequence 1.
  Alternative to steps 3-4: Acetyl-CoA + Malonyl-[acyl-carrier protein] => Acetoacetyl-[acp]. Acetyl-CoA + Malonyl-[acyl-carrier protein] <=> Acetoacetyl-[acp] + CoA + CO2 (R10707, EC 2.3.1.180). Catalysed by 3-oxoacyl-[acyl-carrier-protein] synthase III: fabH (BM43_1573), fabH (BM43_1575), fabH (BM43_2421), BM43_80, BM43_81.

Further reactions:
  Hexadecanoic acid => Palmitoyl-CoA. ATP + Hexadecanoic acid + CoA <=> AMP + Palmitoyl-CoA + Diphosphate (R01280, EC 6.2.1.3). Catalysed by long-chain-fatty-acid---CoA ligase: BM43_1878, BM43_3120, BM43_763.
  Hexadecanoyl-[acp] => 3-Oxostearoyl-[acp]. Hexadecanoyl-[acp] + Malonyl-[acyl-carrier protein] <=> 3-Oxostearoyl-[acp] + Acyl-carrier protein + CO2 (R07762, EC 2.3.1.179). Catalysed by 3-oxoacyl-[acyl-carrier-protein] synthase II: fabF.
  3-Oxostearoyl-[acp] => (3R)-3-Hydroxyoctadecanoyl-[acyl-carrier protein]. 3-Oxostearoyl-[acp] + NADPH + H+ <=> (3R)-3-Hydroxyoctadecanoyl-[acyl-carrier protein] + NADP+ (R07763, EC 1.1.1.100). Catalysed by 3-oxoacyl-[acyl-carrier protein] reductase: BM43_1164, fabG, BM43_2904, BM43_3784, BM43_3933, BM43_4019, BM43_429, BM43_5189, BM43_615, BM43_6336, BM43_7219.
  (3R)-3-Hydroxyoctadecanoyl-[acyl-carrier protein] => (2E)-Octadecenoyl-[acp]. (3R)-3-Hydroxyoctadecanoyl-[acyl-carrier protein] <=> (2E)-Octadecenoyl-[acp] + H2O (R07764, EC 2.3.1.-, 4.2.1.-). Catalysed by 3-hydroxyacyl-[acyl-carrier-protein] dehydratase: fabZ.
  Links Stearoyl-CoA and Oleoyl-CoA. Stearoyl-CoA + 2 Ferrocytochrome b5 + Oxygen + 2 H+ <=> Oleoyl-CoA + 2 Ferricytochrome b5 + 2 H2O (R02222, EC 1.14.19.1). Catalysed by stearoyl-CoA desaturase (Delta-9 desaturase): BM43_3361, BM43_3362, BM43_707.

The pathway described above: Fatty acid metabolism - Burkholderia gladioli ATCC 10248
KEGG pathway bgo01212
Class: Pathway map

Modules complete in this genome:
  beta-Oxidation, acyl-CoA synthesis (M00086)
  Fatty acid biosynthesis, initiation (M00082)
  Fatty acid biosynthesis, elongation (M00083)
  beta-Oxidation (M00087)
